# Valine, leucine and isoleucine biosynthesis - Streptococcus pyogenes Alab49 (serotype M53)
KEGG pathway stz00290
Organism: Streptococcus pyogenes Alab49 (serotype M53) (Prokaryotes > Bacteria > Bacilli > Streptococcus)
Genes are placed on KEGG's reference pathway by orthology. The organism may not use every step.
Class: Metabolism > Amino acid metabolism

Reactions
- 3-Methyl-2-oxobutanoic acid => L-Valine. L-Valine + 2-Oxoglutarate <=> 3-Methyl-2-oxobutanoic acid + L-Glutamate (R01214, EC 2.6.1.42). Catalysed by branched-chain amino acid aminotransferase: ilvE (SPYALAB49_000740).
- (S)-3-Methyl-2-oxopentanoic acid => L-Isoleucine. L-Isoleucine + 2-Oxoglutarate <=> (S)-3-Methyl-2-oxopentanoic acid + L-Glutamate (R02199, EC 2.6.1.42). Catalysed by branched-chain amino acid aminotransferase: ilvE.
- 3-Methyl-2-oxobutanoic acid <=> L-Valine. L-Valine + Pyruvate <=> 3-Methyl-2-oxobutanoic acid + L-Alanine (R01215, EC 2.6.1.66). Catalysed by alanine-synthesizing transaminase: SPYALAB49_001506.
- L-Leucine <=> 4-Methyl-2-oxopentanoate. L-Leucine + 2-Oxoglutarate <=> 4-Methyl-2-oxopentanoate + L-Glutamate (R01090, EC 2.6.1.42). Catalysed by branched-chain amino acid aminotransferase: ilvE.
